One subsystem of AGORA2 Staphylococcus aureus subsp aureus CIGC341D, a genome-scale metabolic model of Staphylococcus aureus subsp aureus CIGC341D, version 2.01: 3 reactions and 1 gene.

- 4-Hydroxymethylsalicylate + 2 H+ + NADH + O2 → 4-Hydroxymethylcatechol + CO2 + H2O + NAD+ in the cytosol. salicylate,NADH:oxygen oxidoreductase (EC 1.14.13.1), encoded by DH45_RS05100.
- 2 H+ + m-Cresotic acid + NADH + O2 → 4-Methylcatechol + CO2 + H2O + NAD+ in the cytosol. salicylate,NADH:oxygen oxidoreductase (EC 1.14.13.1), encoded by DH45_RS05100.
- 3-Methylsalicylate + 2 H+ + NADH + O2 → 3-Methylcatechol + CO2 + H2O + NAD+ in the cytosol. salicylate,NADH:oxygen oxidoreductase (EC 1.14.13.1), encoded by DH45_RS05100.

Subsystem: Naphthalene degradation